phosphatidylcholine biosynthesis IV in Stanieria cyanosphaera
Subsystem of Stanieria-Cyanosphaera (paromita98/RECONSTRUCTION-OF-GENOME-SCALE-METABOLIC-MODEL), a genome-scale metabolic model of Stanieria cyanosphaera. It holds 3 reactions.

1. S-Adenosyl-L-methionine:ethanolamine-phosphate N-methyltransferase (rxn01478_c0), EC 2.1.1.103
   S-Adenosyl-L-methionine + Phosphoethanolamine <-> H+ + S-Adenosyl-homocysteine + N-Methylethanolamine phosphate  (cytosol)

2. S-Adenosyl-L-methionine:phosphodimethylethanolamine N-methyltransferase (rxn04682_c0), EC 2.1.1.103
   H+ + S-Adenosyl-homocysteine + Phosphocholine -> S-Adenosyl-L-methionine + Phosphodimethylethanolamine  (cytosol)

3. S-Adenosyl-L-methionine:methylethanolamine phosphate N-methyltransferase (rxn04681_c0), EC 2.1.1.103
   S-Adenosyl-L-methionine + N-Methylethanolamine phosphate -> H+ + S-Adenosyl-homocysteine + Phosphodimethylethanolamine  (cytosol)